# Biosynthesis of nucleotide sugars - Butyrate-producing bacterium SS3/4
KEGG pathway bprs01250
Organism: Butyrate-producing bacterium SS3/4 (Prokaryotes > Bacteria > Clostridia > unclassified Eubacteriales)
The steps and any description are KEGG's general ones. This genome's genes are matched to them by orthology.
Class: Pathway map

dTDP-L-Rha biosynthesis, Glc-1P => dTDP-L-Rha (module M00793, complete in this genome):
(1) D-Glucose 1-phosphate => dTDP-glucose. dTTP + D-Glucose 1-phosphate <=> Diphosphate + dTDP-glucose (R02328, EC 2.7.7.24). Catalysed by glucose-1-phosphate thymidylyltransferase: CK3_03360.
(2) dTDP-glucose => dTDP-4-oxo-6-deoxy-D-glucose. dTDP-glucose <=> dTDP-4-oxo-6-deoxy-D-glucose + H2O (R06513, EC 4.2.1.46). Catalysed by dTDP-glucose 4,6-dehydratase: CK3_03380.
(3) dTDP-4-oxo-6-deoxy-D-glucose <=> dTDP-4-dehydro-beta-L-rhamnose (R06514, EC 5.1.3.13). Catalysed by dTDP-4-dehydrorhamnose 3,5-epimerase: CK3_20280.
(4) dTDP-4-dehydro-beta-L-rhamnose => dTDP-L-rhamnose. dTDP-L-rhamnose + NADP+ <=> dTDP-4-dehydro-beta-L-rhamnose + NADPH + H+ (R02777, EC 1.1.1.133). Catalysed by dTDP-4-dehydrorhamnose reductase: CK3_03390.

UDP-Gal biosynthesis, Gal => UDP-Gal (module M00554, complete in this genome):
(1) alpha-D-Galactose => alpha-D-Galactose 1-phosphate. ATP + alpha-D-Galactose <=> ADP + alpha-D-Galactose 1-phosphate (R01092, EC 2.7.1.6). Catalysed by galactokinase: CK3_32840.
(2) alpha-D-Galactose 1-phosphate => UDP-alpha-D-galactose. UDP-glucose + alpha-D-Galactose 1-phosphate <=> D-Glucose 1-phosphate + UDP-alpha-D-galactose (R00955, EC 2.7.7.12). Catalysed by UDPglucose--hexose-1-phosphate uridylyltransferase: CK3_23010.

UDP-Galf biosynthesis, UDP-Glc => UDP-Galf (module M01004, complete in this genome):
(1) UDP-glucose <=> UDP-alpha-D-galactose (R00291, EC 5.1.3.2). Catalysed by UDP-glucose 4-epimerase: CK3_24210.
(2) UDP-alpha-D-galactose <=> UDP-alpha-D-galactofuranose (R00505, EC 5.4.99.9). Catalysed by UDP-galactopyranose mutase: CK3_00900, CK3_20310.

UDP-MurNAc biosynthesis, Fru-6P => UDP-MurNAc (module M00995, partly present):
(1) D-Fructose 6-phosphate => D-Glucosamine 6-phosphate. L-Glutamine + D-Fructose 6-phosphate <=> L-Glutamate + D-Glucosamine 6-phosphate (R00768, EC 2.6.1.16). Catalysed by glutamine---fructose-6-phosphate transaminase (isomerizing): CK3_01210, CK3_27720.
(2) D-Glucosamine 6-phosphate => alpha-D-Glucosamine 1-phosphate. alpha-D-Glucosamine 1-phosphate <=> D-Glucosamine 6-phosphate (R02060, EC 5.4.2.10). Catalysed by phosphoglucosamine mutase: CK3_03400.
(3) alpha-D-Glucosamine 1-phosphate => N-Acetyl-alpha-D-glucosamine 1-phosphate. Acetyl-CoA + alpha-D-Glucosamine 1-phosphate <=> CoA + N-Acetyl-alpha-D-glucosamine 1-phosphate (R05332, EC 2.3.1.157). Catalysed by glucosamine-1-phosphate N-acetyltransferase: CK3_28050.
(4) N-Acetyl-alpha-D-glucosamine 1-phosphate => UDP-N-acetyl-alpha-D-glucosamine. Reaction R00416. No gene is listed for this step.
(5) UDP-N-acetyl-alpha-D-glucosamine => UDP-N-acetyl-3-(1-carboxyvinyl)-D-glucosamine. Phosphoenolpyruvate + UDP-N-acetyl-alpha-D-glucosamine <=> UDP-N-acetyl-3-(1-carboxyvinyl)-D-glucosamine + Orthophosphate (R00660, EC 2.5.1.7). Catalysed by UDP-N-acetylglucosamine 1-carboxyvinyltransferase: CK3_12060.
(6) UDP-N-acetyl-3-(1-carboxyvinyl)-D-glucosamine => UDP-N-acetylmuramate. UDP-N-acetylmuramate + NAD+ <=> UDP-N-acetyl-3-(1-carboxyvinyl)-D-glucosamine + NADH + H+ (R03191, EC 1.3.1.98). Catalysed by UDP-N-acetylmuramate dehydrogenase: CK3_04520. Alternatively: UDP-N-acetylmuramate + NADP+ <=> UDP-N-acetyl-3-(1-carboxyvinyl)-D-glucosamine + NADPH + H+ (R03192, EC 1.3.1.98). Catalysed by UDP-N-acetylmuramate dehydrogenase: CK3_04520.

CDP-Abe biosynthesis, Glc-1P => CDP-Abe (module M01030, partly present):
(1) D-Glucose 1-phosphate => CDP-glucose. CTP + D-Glucose 1-phosphate <=> Diphosphate + CDP-glucose (R00956, EC 2.7.7.33). Catalysed by glucose-1-phosphate cytidylyltransferase: CK3_10620.
(2) CDP-glucose => CDP-4-dehydro-6-deoxy-D-glucose. CDP-glucose <=> CDP-4-dehydro-6-deoxy-D-glucose + H2O (R02426, EC 4.2.1.45). Catalysed by CDP-glucose 4,6-dehydratase: CK3_10640.
(3) CDP-4-dehydro-6-deoxy-D-glucose => CDP-4-dehydro-3,6-dideoxy-D-glucose. CDP-4-dehydro-3,6-dideoxy-D-glucose + NAD+ + H2O <=> CDP-4-dehydro-6-deoxy-D-glucose + NADH + H+ (R03391, EC 1.17.1.1). Catalysed by CDP-4-dehydro-6-deoxyglucose reductase, E1: CK3_10650. Alternatively: CDP-4-dehydro-3,6-dideoxy-D-glucose + NADP+ + H2O <=> CDP-4-dehydro-6-deoxy-D-glucose + NADPH + H+ (R03392, EC 1.17.1.1). Catalysed by CDP-4-dehydro-6-deoxyglucose reductase, E1: CK3_10650.
(4) CDP-4-dehydro-3,6-dideoxy-D-glucose => CDP-abequose. Reaction R08711. No gene is listed for this step.

UDP-Glc biosynthesis, Glc => UDP-Glc (module M00549, partly present):
(1) alpha-D-Glucose => alpha-D-Glucose 6-phosphate. ATP + alpha-D-Glucose <=> ADP + alpha-D-Glucose 6-phosphate (R01786, EC 2.7.1.2). Catalysed by glucokinase: CK3_03090, CK3_08420, CK3_21060.
(2) alpha-D-Glucose 6-phosphate => D-Glucose 1-phosphate. D-Glucose 1-phosphate <=> alpha-D-Glucose 6-phosphate (R00959, EC 5.4.2.2). Catalysed by phosphoglucomutase: CK3_05150.
(3) D-Glucose 1-phosphate => UDP-glucose. Reaction R00289. No gene is listed for this step.

GDP-DDmanHep biosynthesis, sedoheptulose-7P => GDP-DDmanHep (module M01028, partly present):
(1) Sedoheptulose 7-phosphate <=> D-glycero-alpha-D-manno-Heptose 7-phosphate (R09769, EC 5.3.1.28). Catalysed by D-sedoheptulose 7-phosphate isomerase: CK3_01120, CK3_10570.
(2) D-glycero-alpha-D-manno-Heptose 7-phosphate => D-glycero-alpha-D-manno-Heptose 1,7-bisphosphate. D-glycero-alpha-D-manno-Heptose 7-phosphate + ATP <=> D-glycero-alpha-D-manno-Heptose 1,7-bisphosphate + ADP (R09770, EC 2.7.1.168). Catalysed by D-glycero-alpha-D-manno-heptose-7-phosphate kinase: CK3_00760.
(3) D-glycero-alpha-D-manno-Heptose 1,7-bisphosphate => D-glycero-alpha-D-manno-Heptose 1-phosphate. Reaction R09771. No gene is listed for this step.
(4) D-glycero-alpha-D-manno-Heptose 1-phosphate => GDP-D-glycero-alpha-D-manno-heptose. Reaction R09772. No gene is listed for this step.

Further reactions:
  Sedoheptulose 7-phosphate <=> D-glycero-beta-D-manno-Heptose 7-phosphate (R05645, EC 5.3.1.28). Catalysed by D-sedoheptulose 7-phosphate isomerase: CK3_01120, CK3_10570.
  UDP-glucose => UDP-glucuronate. UDP-glucose + H2O + 2 NAD+ <=> UDP-glucuronate + 2 NADH + 2 H+ (R00286, EC 1.1.1.22). Catalysed by UDPglucose 6-dehydrogenase: CK3_01150.
  D-Glucose 1-phosphate => ADP-glucose. ATP + D-Glucose 1-phosphate <=> Diphosphate + ADP-glucose (R00948, EC 2.7.7.27). Catalysed by glucose-1-phosphate adenylyltransferase: CK3_09650, CK3_09660, CK3_33840, CK3_33850.
  alpha-D-Glucose 6-phosphate <=> D-Fructose 6-phosphate (R13199, EC 5.3.1.9). Catalysed by glucose-6-phosphate isomerase: CK3_08330.
  UDP-L-arabinose <=> UDP-L-arabinofuranose (R09009, EC 5.4.99.9). Catalysed by UDP-galactopyranose mutase: CK3_00900, CK3_20310.
  D-Fructose => D-Fructose 6-phosphate. ATP + D-Fructose <=> ADP + D-Fructose 6-phosphate (R00760, EC 2.7.1.4). Catalysed by fructokinase: CK3_03160, CK3_03210.

Modules complete in this genome:
  UDP-Gal biosynthesis, Gal => UDP-Gal (M00554)
  dTDP-L-Rha biosynthesis, Glc-1P => dTDP-L-Rha (M00793)
  UDP-Galf biosynthesis, UDP-Glc => UDP-Galf (M01004)
